One subsystem of NP_bin_50_pep (JianfengLiu1/Biohydrogen_GEMs_iMeta), a genome-scale metabolic model of an organism or community that the file does not name: 4 reactions and 2 genes.
The model file names no subsystems; reactions are grouped by the subsystem or pathway that their identifiers have in BiGG, VMH, KEGG or MetaCyc, so a group may be only a fragment of its pathway.

reaction | equation | compartment | EC | gene rule | PMID
AAAN | Acetaldehyde + Acetyl-CoA + H+ + NADH <=> S-acetoin + CoA + NAD+ | cytosol | - | NP_bin_50_GM000456 | -
ACTD_1 | Diacetyl + NADH + H+ => R Acetoin + NAD+ | cytosol | - | NP_bin_50_GM000843 | -
HCO3 equilibration reaction | CO2 + H2O <=> H+ + Bicarbonate | cytosol | 4.2.1.1 | none (spontaneous) | -
SAOR | Diacetyl + NADH + H+ => S-acetoin + NAD+ | cytosol | - | NP_bin_50_GM000843 | -

Subsystem: Butanoate metabolism